Pyrimidine catabolism in Blautia hydrogenotrophica DSM 10507
Subsystem of AGORA 1.03 Blautia hydrogenotrophica DSM 10507, a genome-scale metabolic model of Blautia hydrogenotrophica DSM 10507. It holds 12 reactions and 8 genes.

reaction | equation | compartment | EC | gene rule | PMID
Beta-Ureidopropionase (D-3-Amino-Isobutanoate Forming) | 3-Ureidoisobutyrate + H2O + 2 H+ -> D-3-Amino-isobutanoate + CO2 + Ammonium | cytosol | - | 476272.5.peg.472 | -
DUTP Diphosphatase | dUTP + H2O -> dUMP + H+ + Diphosphate | cytosol | 3.6.1.-, 3.6.1.23, 3.6.1.9 | 476272.5.peg.735 | -
5-Nucleotidase (dUMP) | dUMP + H2O -> Deoxyuridine + phosphate | cytosol | 3.1.3.5, 3.1.3.89 | 476272.5.peg.1854 or 476272.5.peg.776 | -
5-Nucleotidase (dCMP) | dCMP + H2O -> Deoxycytidine + phosphate | cytosol | 3.1.3.5, 3.1.3.89 | 476272.5.peg.1854 | -
Deoxycytidine Deaminase | Deoxycytidine + H2O + H+ -> Deoxyuridine + Ammonium | cytosol | 3.5.4.5 | 476272.5.peg.2134 | -
5-Nucleotidase (CMP) | CMP + H2O -> Cytidine + phosphate | cytosol | 3.1.3.5, 3.1.3.91 | 476272.5.peg.1854 | -
Cytidine Deaminase | Cytidine + H2O + H+ -> Ammonium + Uridine | cytosol | 3.5.4.5 | 476272.5.peg.2134 | -
Pyrimidine-Nucleoside Phosphorylase (Uracil) | phosphate + Uridine <-> alpha-D-Ribose 1-phosphate + uracil | cytosol | 2.4.2.2, 2.4.2.3 | 476272.5.peg.1152 or 476272.5.peg.2133 | -
5-Nucleotidase (dTMP) | dTMP + H2O -> phosphate + Thymidine | cytosol | 3.1.3.35, 3.1.3.5, 3.1.3.89 | 476272.5.peg.1854 | -
P1,P4-Bis(5-nucleosyl)-tetraphosphate nucleotidohydrolase | H2O + P1,P4-Bis(5-uridyl) tetraphosphate; UppppU <-> 2 H+ + UMP + UTP | cytosol | - | 476272.5.peg.1413 | -
5-Nucleotidase (UMP) | H2O + UMP -> phosphate + Uridine | cytosol | 3.1.3.5 | 476272.5.peg.1854 | -
B-Ureidopropionase | N-carbamoyl-beta-alaninate + H2O + 2 H+ -> beta-alanine + CO2 + Ammonium | cytosol | 3.5.1.6 | 476272.5.peg.472 | -